Benzoxazinoid biosynthesis in Pseudanabaena sp. PCC 7367
Subsystem of Path2Models BMID000000142781, a genome-scale metabolic model of Pseudanabaena sp. PCC 7367. It holds 1 reaction and 1 gene.
The model assigns no subsystems; reactions are grouped by the KEGG pathway of their KEGG reaction, so a group may be only a fragment of its pathway. Arrows are two-way because the pipeline did not curate directions.

reaction | equation | compartment | EC | gene rule | PMID
MNXR5141_i: (1S,2R)-1-C-(indol-3-yl)glycerol 3-phosphate D-glyceraldehyde-3-phosphate-lyase | indole + D-glyceraldehyde 3-phosphate <=> (1S,2R)-1-C-(indol-3-yl)glycerol 3-phosphate(2-) | intracellular | 4.1.2.8, 4.2.1.20 | Pse7367_1509 | -